One subsystem of GCA_025147325.1 (dienerlab/2026_strain_course), a genome-scale metabolic model of an organism or community that the file does not name: 5 reactions and 1 gene.

- H2O + GTP => 2 H+ + Formate + 7,8-Dihydroneopterin 3'-triphosphate in the cytosol. GTP 7,8-8,9-dihydrolase (EC 3.5.4.16), encoded by CP102262_1_1250. KEGG R00424; MetaNetX MNXR100453.
- H2O + Formamidopyrimidine nucleoside triphosphate <=> H+ + Formate + 2,5-Diaminopyrimidine nucleoside triphosphate in the cytosol. formamidopyrimidine nucleoside triphosphate amidohydrolase (EC 3.5.4.16), encoded by CP102262_1_1250. MetaNetX MNXR105382.
- 2,5-Diaminopyrimidine nucleoside triphosphate <=> 2,5-Diamino-6-(5'-triphosphoryl-3',4'-trihydroxy-2'-oxopentyl)- amino-4-oxopyrimidine in the cytosol. 2,5-Diaminopyrimidine nucleoside triphosphate mutase (EC 3.5.4.16), encoded by CP102262_1_1250. KEGG R05048; MetaNetX MNXR105383.
- 2,5-Diamino-6-(5'-triphosphoryl-3',4'-trihydroxy-2'-oxopentyl)- amino-4-oxopyrimidine => H2O + 7,8-Dihydroneopterin 3'-triphosphate in the cytosol. 2-Amino-4-hydroxy-6-(erythro-1,2,3-trihydroxypropyl) dihydropteridine triphosphate hydrolase (EC 3.5.4.16), encoded by CP102262_1_1250. KEGG R04639; MetaNetX MNXR105370.
- H2O + GTP => H+ + Formamidopyrimidine nucleoside triphosphate in the cytosol. GTP 8,9-hydrolase (EC 3.5.4.16), encoded by CP102262_1_1250. MetaNetX MNXR105308.

Subsystem: preQ0 biosynthesis